NT5040 (franciscozorrilla/melanie_screen_GEMs): Alanine and Aspartate Metabolism
Organism: an organism or community that the file does not name
7 reactions and 7 genes.
The model file names no subsystems; reactions are grouped by the subsystem or pathway that their identifiers have in BiGG, VMH, KEGG or MetaCyc, so a group may be only a fragment of its pathway.

1. Alanine racemase (ALAR), EC 5.1.1.1
   L-Alanine <-> D-Alanine  (cytosol)
   Genes: NZ_DS499516_1_235

2. L-alanine transaminase (ALATA_L), EC 2.6.1.2
   2-Oxoglutarate + L-Alanine <-> L-Glutamate + Pyruvate  (cytosol)
   Genes: NZ_DS499516_1_95

3. Aspartate transaminase (ASPTA), EC 2.6.1.1
   2-Oxoglutarate + L-Aspartate <-> L-Glutamate + Oxaloacetate  (cytosol)
   Genes: NZ_DS499545_1_47

4. Aspartate semialdehyde dehydrogenase  irreversible (ASADi), EC 1.2.1.11
   4-Phospho-L-aspartate + H+ + Nicotinamide adenine dinucleotide phosphate - reduced -> L-Aspartate 4-semialdehyde + Nicotinamide adenine dinucleotide phosphate + Phosphate  (cytosol)
   Genes: NZ_DS499547_1_94

5. L-asparaginase (ASNN), EC 3.5.1.38
   L-Asparagine + H2O -> L-Aspartate + Ammonium  (cytosol)
   Genes: NZ_DS499531_1_21

6. Asparagine synthase (glutamine-hydrolysing) (ASNS1), EC 6.3.5.4
   L-Aspartate + ATP + L-Glutamine + H2O -> AMP + L-Asparagine + L-Glutamate + H+ + Diphosphate  (cytosol)
   Genes: NZ_DS499535_1_3

7. L-aspartate oxidase (ASPO1), EC 1.4.3.2
   L-Aspartate + H2O + O2 -> Hydrogen peroxide + Ammonium + Oxaloacetate  (cytosol)
   Genes: NZ_DS499514_1_14

Genes: NZ_DS499516_1_235, NZ_DS499516_1_95, NZ_DS499547_1_94, NZ_DS499531_1_21, NZ_DS499535_1_3, NZ_DS499514_1_14, NZ_DS499545_1_47